Generated by homology with MetaCyc database (JunGeng/Microbiota-D3): sucrose biosynthesis I (from photosynthesis)
Organism: Eggerthella lenta DSM 2243
4 reactions and 4 genes.

- beta-D-fructose 1,6-bisphosphate <=> glycerone phosphate + D-glyceraldehyde 3-phosphate in the system. fructose-bisphosphate aldolase;fructose-1,6-bisphosphate aldolase;D-fructose-1,6-bisphosphate D-glyceraldehyde-3-phosphate-lyase (glycerone-phosphate-forming);fructose bisphosphate aldolase;D-fructose 1,6-bisphosphate aldolase (EC 4.1.2.13), encoded by LUA64_RS13935.
- D-glyceraldehyde 3-phosphate + NAD+ + phosphate <=> 3-phospho-D-glyceroyl-phosphate + NADH + H+ in the system. glyceraldehyde-3-phosphate dehydrogenase;NAD-dependent glyceraldehyde-3-phosphate dehydrogenase;NAD+-dependent glyceraldehyde-3-phosphate dehydrogenase;glyceraldehyde 3-phosphate dehydrogenase (EC 1.2.1.12), encoded by gap.
- ATP + 3-phospho-D-glycerate <=> ADP + 3-phospho-D-glyceroyl-phosphate in the system. phosphoglycerate kinase;3-phosphoglycerate kinase (EC 2.7.2.3), encoded by LUA64_RS08320.
- D-glucose-6-phosphate <=> beta-D-fructofuranose 6-phosphate in the system. phosphohexose isomerase;phosphoglucose isomerase;glucose-6-phosphate isomerase;Glucose-6-phosphate isomerase;glucose 6-phosphate isomerase (EC 5.3.1.9), encoded by LUA64_RS00705.